Path2Models BMID000000141979: Cyanoamino acid metabolism
Organism: Mycoplasma fermentans (strain M64)
3 reactions and 4 genes.
The model assigns no subsystems; reactions are grouped by the KEGG pathway of their KEGG reaction, so a group may be only a fragment of its pathway. Arrows are two-way because the pipeline did not curate directions.

1. 5,10-Methylenetetrahydrofolate:glycine hydroxymethyltransferase (MNXR2619_i), EC 2.1.2.1
   (6R)-5,10-methylenetetrahydrofolate + H2O + glycine <=> L-serine + (6S)-5,6,7,8-tetrahydrofolate  (intracellular)
   Genes: MfeM64YM_0132 or MetaCyc_GH8M_138_MONOMER

2. L-aspartate:ammonia ligase (AMP-forming) (MNXR844_i), EC 6.3.1.1, 6.3.5.4
   H(+) + diphosphate(3-) + AMP + L-asparagine zwitterion <=> NH4(+) + ATP + L-aspartate(1-)  (intracellular)
   Genes: MfeM64YM_0223 or MetaCyc_GH8M_233_MONOMER

3. L-Asparagine amidohydrolase (MNXR842_i), EC 3.5.1.1, 3.5.1.38, 3.5.5.4
   NH4(+) + L-aspartate(1-) <=> L-asparagine zwitterion + H2O  (intracellular)
   Genes: MfeM64YM_0223